One subsystem of Lactobacillus coryniformis subsp. coryniformis KCTC 3167 = DSM 20001 (Tjmoutinho/Lactobacillus), a genome-scale metabolic model of Loigolactobacillus coryniformis subsp. coryniformis KCTC 3167 = DSM 20001: 3 reactions and 8 genes.
The model file names no subsystems; reactions are grouped by the subsystem or pathway that their identifiers have in BiGG, VMH, KEGG or MetaCyc, so a group may be only a fragment of its pathway.

1. S-Adenosyl-L-methionine:tyramine N-methyltransferase, EC 2.1.1.27
   S-Adenosyl-L-methionine + Tyramine <-> S-Adenosyl-homocysteine + H+ + N-Methyltyramine  (cytosol)
   Genes: 913848_._6_._peg_._1520

2. 4-Hydroxyphenylpyruvate:oxygen oxidoreductase (decarboxylating), EC 1.2.3.13
   O2 + 2 p-hydroxyphenylpyruvate <-> 2 CO2 + 2 4-Hydroxyphenylacetate  (cytosol)
   Genes: 913848_._6_._peg_._1404 or 913848_._6_._peg_._2004

3. 3,4-Dihydroxyphenylethyleneglycol:NAD+ oxidoreductase, EC 1.1.1.1
   NAD + 3,4-Dihydroxyphenylethyleneglycol <-> NADH + H+ + 3,4-Dihydroxymandelaldehyde  (cytosol)
   Genes: 913848_._6_._peg_._1337 or 913848_._6_._peg_._1776 or 913848_._6_._peg_._2329 or 913848_._6_._peg_._343 or 913848_._6_._peg_._908

Subsystem: Tyrosine metabolism